One subsystem of Model Exported from COBRA Toolbox (emilpaulitz/PCM), a genome-scale metabolic model of an organism or community that the file does not name: 3 reactions and 14 genes.

reaction | equation | compartment | EC | gene rule | PMID
L-Phenylalanine:2-oxoglutarate aminotransferase | alpha-Ketoglutarate, 2-Oxoglutarate + Phenylalanine <=> Glutamate + Phenylpyruvate | chloroplast | 2.6.1.1, 2.6.1.9 | KIW84_060753 or KIW84_071423 or lcl_JAMSHJ010000006.1_prot_KAI5393753.1_1106 or lcl_JAMSHJ010000006.1_prot_KAI5393754.1_1107 | -
phenylpyruvate carboxy-lyase (phenylacetaldehyde-forming) | H+, proton + Phenylpyruvate => CO2, carbon dioxide + Phenylacetaldehyde | chloroplast | 4.1.1.43 | Potri.006G102500 or Potri.017G151900 or Potri.009G073700 or Potri.016G120100 or Potri.011G064000 or Potri.T102400 or Potri.T143400 or Potri.004G054100 | -
phenylethylalcohol:NAD+ oxidoreductase | NAD+ + Phenylethyl alcohol <=> NADH + H+, proton + Phenylacetaldehyde | chloroplast | 1.1.1.90 | lcl_JAMSHJ010000005.1_prot_KAI5406268.1_4061 or lcl_JAMSHJ010000005.1_prot_KAI5406269.1_4062 | -

Genes: KIW84_060753, KIW84_071423, lcl_JAMSHJ010000006.1_prot_KAI5393753.1_1106, lcl_JAMSHJ010000006.1_prot_KAI5393754.1_1107, lcl_JAMSHJ010000005.1_prot_KAI5406268.1_4061, lcl_JAMSHJ010000005.1_prot_KAI5406269.1_4062, Potri.006G102500, Potri.017G151900, Potri.009G073700, Potri.016G120100, Potri.011G064000, Potri.T102400, Potri.T143400, Potri.004G054100

Subsystem: MetaCyc:L-phenylalanine degradation III